One subsystem of 295405.11 (emmamglass/PATHGENN), a genome-scale metabolic model of Bacteroides fragilis YCH46: 9 reactions and 20 genes.
The model file names no subsystems; reactions are grouped by the subsystem or pathway that their identifiers have in BiGG, VMH, KEGG or MetaCyc, so a group may be only a fragment of its pathway.
Gene identifiers with a prefix, such as bfr:BF0024, appear to be sequence matches in KEGG and can belong to other species.

1. Aminomethyltransferase, EC 1.4.4.2, 1.8.1.4, 2.1.2.10
   Tetrahydrofolate + NAD + Glycine ⇌ 5-10-Methylenetetrahydrofolate + NADH + CO2 + NH3  (cytosol)
   Genes: bfr:BF0024 or bfr:BF4363 or bfr:BF1618 or bfr:BF1303 or bfr:BF2025

2. Nad+ Oxidoreductase, EC 1.17.1.9, 1.2.1.2
   NAD + Formate → NADH + CO2  (cytosol)
   Genes: tos:Theos_1375

3. (2S)-ethylmalonyl-CoA epimerase, EC 5.1.99.1
   Ethylmalonyl-CoA ⇌ (2R)-ethylmalonyl-CoA  (cytosol)
   Genes: bfr:BF3288 or bfr:BF0823

4. Phosphoglycolate Phosphatase, Glyoxysomal, EC 3.1.3.18
   2-Phosphoglycolate + H2O → Glycolate + Phosphate  (cytosol)
   Genes: bfr:BF0649 or bfr:BF3487 or meye:TL18_08965 or bfr:BF0877 or bfr:BF1014

5. Glycolate dehydrogenase (NAD), EC 1.1.1.26, 1.1.1.29, 1.1.99.14
   NAD + Glycolate ⇌ Glyoxalate + NADH + H+  (cytosol)
   Genes: bfr:BF1882

6. 2-Keto-4-Hydroxyglutaric Aldolase, EC 4.1.3.16, 4.1.3.42
   4-Hydroxy-2-oxoglutarate ⇌ Pyruvate + Glyoxalate  (cytosol)
   Genes: bfr:BF2699

7. (S)-2-Hydroxy-Acid Oxidase, EC 1.1.3.15
   O2 + Glycolate → H2O2 + Glyoxalate  (cytosol)
   Genes: dgg:DGI_1421 or ftc:DA46_2022 or dml:Dmul_17490

8. CAT, EC 1.11.1.21, 1.11.1.6
   2 H2O2 → 2 H2O + O2  (cytosol)
   Genes: bfr:BF1245

9. 1,2-Ethanediol:Nad+ Oxidoreductase, EC 1.1.1.77
   1,2-Ethanediol + NAD ⇌ NADH + H+ + Glycolaldehyde  (cytosol)
   Genes: bfr:BF0254

Genes: bfr:BF0024, bfr:BF4363, bfr:BF1618, bfr:BF1303, bfr:BF2025, tos:Theos_1375, bfr:BF3288, bfr:BF0823, bfr:BF0649, bfr:BF3487, meye:TL18_08965, bfr:BF0877, bfr:BF1014, bfr:BF1882, dgg:DGI_1421, ftc:DA46_2022, dml:Dmul_17490, bfr:BF2699, bfr:BF1245, bfr:BF0254

Subsystem: Glyoxylate and dicarboxylate metabolism